Valine, leucine, and isoleucine metabolism in Ureaplasma urealyticum serovar 4 str ATCC 27816
Subsystem of AGORA2 Ureaplasma urealyticum serovar 4 str ATCC 27816, a genome-scale metabolic model of Ureaplasma urealyticum serovar 4 str ATCC 27816, version 2.01. It holds 4 reactions.

1. L-leucine:NAD+ oxidoreductase(deaminating) (LLEUDr), EC 1.4.1.9
   Water + L-leucine + Nicotinamide adenine dinucleotide <-> 4-methyl-2-oxopentanoate + proton + Nicotinamide adenine dinucleotide - reduced + Ammonium  (cytosol)

2. 2-oxoisovalerate dehydrogenase (acylating; 4-methyl-2-oxopentaoate) (OIVD1r), EC 1.2.1.25
   4-methyl-2-oxopentanoate + Coenzyme A + Nicotinamide adenine dinucleotide <-> Carbon dioxide + Isovaleryl-CoA + Nicotinamide adenine dinucleotide - reduced  (cytosol)

3. ile-L[c]:nad[c]+ oxidoreductase(deaminating) (L_ILE3MR), EC 1.4.1.9
   Water + L-isoleucine + Nicotinamide adenine dinucleotide <-> 3-methyl-2-oxopentanoate + proton + Nicotinamide adenine dinucleotide - reduced + Ammonium  (cytosol)

4. 2-oxoisovalerate dehydrogenase (acylating; 3-methyl-2-oxopentanoate) (OIVD3), EC 1.2.1.25
   3-methyl-2-oxopentanoate + Coenzyme A + Nicotinamide adenine dinucleotide -> 2-methylbutanoyl-CoA(4-) + Carbon dioxide + Nicotinamide adenine dinucleotide - reduced  (cytosol)